One subsystem of Bacteroides_12 (cgj-tang/MAMBO_MCMC_run), a genome-scale metabolic model of an organism or community that the file does not name: 7 reactions and 6 genes.
The model file names no subsystems; reactions are grouped by the subsystem or pathway that their identifiers have in BiGG, VMH, KEGG or MetaCyc, so a group may be only a fragment of its pathway.

1. glycolaldehyde:NAD+ oxidoreductase, EC 1.2.1.21
   H2O + NAD + Glycolaldehyde -> NADH + 2 H+ + Glycolate  (cytosol_0)
   Genes: kb|g.244851.CDS.1061

2. Glycolate:NAD+ oxidoreductase, EC 1.1.1.26, 1.1.1.29, 1.1.99.14
   NAD + Glycolate <-> NADH + Glyoxalate + H+  (cytosol_0)
   Genes: (kb|g.244851.CDS.630) and (kb|g.244851.CDS.630)

3. Glycolate:NADP+ oxidoreductase, EC 1.1.1.26, 1.1.1.79
   NADP + Glycolate <-> NADPH + Glyoxalate + H+  (cytosol_0)
   Genes: (kb|g.244851.CDS.630) and (kb|g.244851.CDS.630)

4. 4-Hydroxy-2-oxoglutarate glyoxylate-lyase, EC 4.1.3.16, 4.1.3.42
   4-Hydroxy-2-oxoglutarate <-> Pyruvate + Glyoxalate  (cytosol_0)
   Genes: (kb|g.244851.CDS.3062) and (kb|g.244851.CDS.3062)

5. 2-Phosphoglycolate phosphohydrolase, EC 3.1.3.18
   H2O + 2-Phosphoglycolate -> Phosphate + H+ + Glycolate  (cytosol_0)
   Genes: (kb|g.244851.CDS.3874) or (kb|g.244851.CDS.2623)

6. 10-Formyltetrahydrofolate amidohydrolase, EC 3.5.1.10
   H2O + 10-Formyltetrahydrofolate -> Formate + H+ + Tetrahydrofolate  (cytosol_0)
   Genes: kb|g.244851.CDS.4313

7. L-Glutamate:ferredoxin oxidoreductase (transaminating), EC 1.4.7.1
   2-Oxoglutarate + L-Glutamine + 2 H+ + 2 Reducedferredoxin -> 2 L-Glutamate + 2 Oxidizedferredoxin  (cytosol_0)
   Genes: unknown gene

Subsystem: Glyoxylate and dicarboxylate metabolism